model_Cauris2020 (icakin/Candidas): Steroid biosynthesis
Organism: an organism or community that the file does not name
28 reactions and 13 genes.

- 2 C00448_trans,trans-Farnesyl diphosphate → C03428_Presqualene diphosphate + C00013_Diphosphate in the cytoplasmic. 2 trans,trans-Farnesyl diphosphate => Diphosphate + Presqualene diphosphate (EC 2.5.1.96, 2.5.1.21), encoded by CJI97_004865.
- C00005_NADPH + C00080_H+ + C03428_Presqualene diphosphate → C00751_Squalene + C00006_NADP+ + C00013_Diphosphate in the cytoplasmic. Presqualene diphosphate + NADPH + H+ => Diphosphate + Squalene + NADP+ (EC 2.5.1.21), encoded by CJI97_004865.
- C22112_4alpha-Carboxy-5alpha-cholesta-8,24-dien-3beta-ol + C00006_NADP+ ⇌ C00005_NADPH + C22136_Zymosterone + C00080_H+ + C00011 in the cytoplasmic. 4alpha-Carboxy-5alpha-cholesta-8,24-dien-3beta-ol + NADP+ <=> Zymosterone + NADPH + H+ + CO2 (EC 1.1.1.170), encoded by CJI97_000938.
- C22121_Cycloeucalenone + C00005_NADPH + C00080_H+ ⇌ C02141_Cycloeucalenol + C00006_NADP+ in the cytoplasmic. Cycloeucalenone + NADPH + H+ <=> Cycloeucalenol + NADP+ (EC 1.1.1.270), encoded by CJI97_004310.
- C05108_14-Demethyllanosterol + C00006_NADP+ ⇌ C00005_NADPH + C00080_H+ + C11455_4,4-Dimethyl-5alpha-cholesta-8,14,24-trien-3beta-ol in the cytoplasmic. 14-Demethyllanosterol + NADP+ <=> 4,4-Dimethyl-5alpha-cholesta-8,14,24-trien-3beta-ol + NADPH + H+ (EC 1.3.1.70), encoded by CJI97_003097.
- C00006_NADP+ + C15808_4alpha-Methylzymosterol-4-carboxylate ⇌ C00005_NADPH + C00080_H+ + C15816_3-Keto-4-methylzymosterol + C00011 in the cytoplasmic. 4alpha-Methylzymosterol-4-carboxylate + NADP+ <=> 3-Keto-4-methylzymosterol + NADPH + H+ + CO2 (EC 1.1.1.170), encoded by CJI97_000938.
- C00005_NADPH + C00007_Oxygen + C00080_H+ + C01753_beta-Sitosterol ⇌ C05442_Stigmasterol + C00006_NADP+ + 2 C00001 in the cytoplasmic. beta-Sitosterol + NADPH + H+ + Oxygen <=> Stigmasterol + NADP+ + 2 H2O (EC 1.14.19.41), encoded by CJI97_001893.
- C00007_Oxygen + 2 C00080_H+ + 2 C00999_Ferrocytochrome b5 + C15777_Episterol ⇌ 2 C00996_Ferricytochrome b5 + C15780_5-Dehydroepisterol + 2 C00001 in the cytoplasmic. Episterol + 2 Ferrocytochrome b5 + Oxygen + 2 H+ <=> 5-Dehydroepisterol + 2 Ferricytochrome b5 + 2 H2O (EC 1.14.19.20), encoded by CJI97_003811.
- 3 C00007_Oxygen + C05108_14-Demethyllanosterol + 6 C00080_H+ + 6 C00999_Ferrocytochrome b5 ⇌ 6 C00996_Ferricytochrome b5 + C15808_4alpha-Methylzymosterol-4-carboxylate + 4 C00001 in the cytoplasmic. 14-Demethyllanosterol + 6 Ferrocytochrome b5 + 3 Oxygen + 6 H+ <=> 4alpha-Methylzymosterol-4-carboxylate + 6 Ferricytochrome b5 + 4 H2O (EC 1.14.18.9), encoded by CJI97_000367.
- C00007_Oxygen + 2 C00080_H+ + 2 C00999_Ferrocytochrome b5 + C15782_Delta7-Avenasterol ⇌ 2 C00996_Ferricytochrome b5 + C15783_5-Dehydroavenasterol + 2 C00001 in the cytoplasmic. Delta7-Avenasterol + 2 Ferrocytochrome b5 + Oxygen + 2 H+ <=> 5-Dehydroavenasterol + 2 Ferricytochrome b5 + 2 H2O (EC 1.14.19.20), encoded by CJI97_003811.
- C00007_Oxygen + C01189_Lathosterol + 2 C00080_H+ + 2 C00999_Ferrocytochrome b5 ⇌ 2 C00996_Ferricytochrome b5 + C01164_7-Dehydrocholesterol + 2 C00001 in the cytoplasmic. Lathosterol + 2 Ferrocytochrome b5 + Oxygen + 2 H+ <=> 7-Dehydrocholesterol + 2 Ferricytochrome b5 + 2 H2O (EC 4.2.3.22, 4.1.99.16), no gene assigned.
- C00005_NADPH + C00007_Oxygen + C00080_H+ + C21106_24-epi-Campesterol ⇌ C08813_Brassicasterol + C00006_NADP+ + 2 C00001 in the cytoplasmic. 24-epi-Campesterol + NADPH + H+ + Oxygen <=> Brassicasterol + NADP+ + 2 H2O (EC 1.14.19.41), encoded by CJI97_001893.
- C05103_4alpha-Methylzymosterol + 3 C00007_Oxygen + 6 C00080_H+ + 6 C00999_Ferrocytochrome b5 ⇌ C22112_4alpha-Carboxy-5alpha-cholesta-8,24-dien-3beta-ol + 6 C00996_Ferricytochrome b5 + 4 C00001 in the cytoplasmic. 4alpha-Methylzymosterol + 6 Ferrocytochrome b5 + 3 Oxygen + 6 H+ <=> 4alpha-Carboxy-5alpha-cholesta-8,24-dien-3beta-ol + 6 Ferricytochrome b5 + 4 H2O (EC 1.14.18.9), encoded by CJI97_000367.
- C02530_Cholesterol ester + C00001 ⇌ C00187_Cholesterol + C00162_Fatty acid in the cytoplasmic. Cholesterol ester + H2O <=> Cholesterol + Fatty acid (EC 3.5.1.5), no gene assigned.
- 3 C03024_[Reduced NADPH---hemoprotein reductase] + 3 C00007_Oxygen + C01943_Obtusifoliol + 6 C00080_H+ ⇌ C00058_Formate + C11508_4alpha-Methyl-5alpha-ergosta-8,14,24(28)-trien-3beta-ol + 4 C00001 + 3 C03161_[Oxidized NADPH---hemoprotein reductase] in the cytoplasmic. Obtusifoliol + 3 [Reduced NADPH---hemoprotein reductase] + 3 Oxygen <=> 4alpha-Methyl-5alpha-ergosta-8,14,24(28)-trien-3beta-ol + Formate + 3 [Oxidized NADPH---hemoprotein reductase] + 4 H2O (EC 1.14.14.154), encoded by CJI97_001156.
- C00005_NADPH + C22136_Zymosterone + C00080_H+ ⇌ C05437_Zymosterol + C00006_NADP+ in the cytoplasmic. Zymosterone + NADPH + H+ <=> Zymosterol + NADP+ (EC 1.1.1.270), encoded by CJI97_004310.
- C00005_NADPH + C22122_Episterone + C00080_H+ ⇌ C00006_NADP+ + C15777_Episterol in the cytoplasmic. Episterone + NADPH + H+ <=> Episterol + NADP+ (EC 2.7.1.40), encoded by CJI97_003705.
- C00005_NADPH + C00080_H+ + C15816_3-Keto-4-methylzymosterol ⇌ C05103_4alpha-Methylzymosterol + C00006_NADP+ in the cytoplasmic. 3-Keto-4-methylzymosterol + NADPH + H+ <=> 4alpha-Methylzymosterol + NADP+ (EC 1.1.1.270), encoded by CJI97_004310.
- C00005_NADPH + C00080_H+ + C22123_Avenastenone ⇌ C00006_NADP+ + C15782_Delta7-Avenasterol in the cytoplasmic. Avenastenone + NADPH + H+ <=> Delta7-Avenasterol + NADP+ (EC 1.1.1.270), encoded by CJI97_004310.
- C00006_NADP+ + C01694_Ergosterol ⇌ C00005_NADPH + C05440_Ergosta-5,7,22,24(28)-tetraen-3beta-ol + C00080_H+ in the cytoplasmic. NADP+ + Ergosterol <=> NADPH + Ergosta-5,7,22,24(28)-tetraen-3beta-ol + H+ (EC 1.3.1.71), encoded by CJI97_002908.
- C15778_5,7,24(28)-Ergostatrienol + C00005_NADPH + C00007_Oxygen + C00080_H+ → C05440_Ergosta-5,7,22,24(28)-tetraen-3beta-ol + C00006_NADP+ + 2 C00001 in the cytoplasmic. 5,7,24(28)-Ergostatrienol + NADPH + H+ + Oxygen => Ergosta-5,7,22,24(28)-tetraen-3beta-ol + NADP+ + 2 H2O (EC 1.14.19.41), encoded by CJI97_001893.
- C00751_Squalene + C03024_[Reduced NADPH---hemoprotein reductase] + C00007_Oxygen + 2 C00080_H+ → C01054_(S)-2,3-Epoxysqualene + C00001 + C03161_[Oxidized NADPH---hemoprotein reductase] in the cytoplasmic. Oxygen + 2 H+ + Squalene + [Reduced NADPH---hemoprotein reductase] => H2O + (S)-2,3-Epoxysqualene + [Oxidized NADPH---hemoprotein reductase] (EC 1.14.14.17), encoded by CJI97_000262.
- C01054_(S)-2,3-Epoxysqualene → C01724_Lanosterol in the cytoplasmic. (S)-2,3-Epoxysqualene => Lanosterol (EC 5.4.99.7), encoded by CJI97_005090.
- 3 C03024_[Reduced NADPH---hemoprotein reductase] + 3 C00007_Oxygen + C01724_Lanosterol + 6 C00080_H+ → C00058_Formate + C11455_4,4-Dimethyl-5alpha-cholesta-8,14,24-trien-3beta-ol + 4 C00001 + 3 C03161_[Oxidized NADPH---hemoprotein reductase] in the cytoplasmic. Lanosterol + 3 [Reduced NADPH---hemoprotein reductase] + 3 Oxygen => 4,4-Dimethyl-5alpha-cholesta-8,14,24-trien-3beta-ol + Formate + 3 [Oxidized NADPH---hemoprotein reductase] + 4 H2O (EC 1.14.14.154), encoded by CJI97_001156.
- C00007_Oxygen + 2 C00080_H+ + 2 C00999_Ferrocytochrome b5 + C15777_Episterol → C15778_5,7,24(28)-Ergostatrienol + 2 C00996_Ferricytochrome b5 + 2 C00001 in the cytoplasmic. Episterol + 2 Ferrocytochrome b5 + Oxygen + 2 H+ => 5,7,24(28)-Ergostatrienol + 2 Ferricytochrome b5 + 2 H2O (EC 1.14.19.20), encoded by CJI97_003811.
- C04525_Fecosterol ⇌ C15777_Episterol in the cytoplasmic. Fecosterol <=> Episterol, no gene assigned.
- C00019_S-Adenosyl-L-methionine + C05437_Zymosterol → C04525_Fecosterol + C00021_S-Adenosyl-L-homocysteine in the cytoplasmic. S-Adenosyl-L-methionine + Zymosterol => S-Adenosyl-L-homocysteine + Fecosterol (EC 2.1.1.41), encoded by CJI97_005423.
- C00019_S-Adenosyl-L-methionine + C01902_Cycloartenol ⇌ C08830_24-Methylidenecycloartanol + C00021_S-Adenosyl-L-homocysteine in the cytoplasmic. Cycloartenol + S-Adenosyl-L-methionine <=> 24-Methylidenecycloartanol + S-Adenosyl-L-homocysteine (EC 2.1.1.41), encoded by CJI97_005423.